Cyanoamino acid metabolism in Methanococcus maripaludis X1
Subsystem of Path2Models BMID000000141136, a genome-scale metabolic model of Methanococcus maripaludis X1. It holds 2 reactions and 2 genes.
The model assigns no subsystems; reactions are grouped by the KEGG pathway of their KEGG reaction, so a group may be only a fragment of its pathway. Arrows are two-way because the pipeline did not curate directions.

- H(+) + diphosphate(3-) + AMP + L-asparagine zwitterion <=> NH4(+) + ATP + L-aspartate(1-) in the intracellular. L-aspartate:ammonia ligase (AMP-forming) (EC 6.3.1.1, 6.3.5.4), encoded by asnB [GYY_05310] or MetaCyc_GH1C_1059_MONOMER. KEGG R00483.
- NH4(+) + L-aspartate(1-) <=> L-asparagine zwitterion + H2O in the intracellular. L-Asparagine amidohydrolase (EC 3.5.1.1, 3.5.1.38, 3.5.5.4), encoded by asnB [GYY_05310]. KEGG R00485.

Genes: asnB, MetaCyc_GH1C_1059_MONOMER